beta-Alanine metabolism in an organism or community that the file does not name
Subsystem of KEGGMatrix (TheMEMOLab/SalmonMicrobialGenomeAtlas_SMGA), a genome-scale metabolic model of an organism or community that the file does not name. It holds 23 reactions.
The model file names no subsystems; reactions are grouped by the subsystem or pathway that their identifiers have in BiGG, VMH, KEGG or MetaCyc, so a group may be only a fragment of its pathway.

1. L-Aspartate 1-carboxy-lyase (R00489)
   asp-L ⇌ CO2 + beta-Alanine  (cytosol)

2. beta-Aminopropion aldehyde:NAD+ oxidoreductase (R00904)
   H2O + NAD+ + Beta-Aminopropion aldehyde ⇌ H+ + NADH + beta-Alanine  (cytosol)

3. L-Alanine:3-oxopropanoate aminotransferase (R00907)
   L-Alanine + msa ⇌ pyr + beta-Alanine  (cytosol)

4. 3-Aminopropanoate:2-oxoglutarate aminotransferase (R00908)
   akg + beta-Alanine ⇌ glu-L + msa  (cytosol)

5. 3-Oxopropanoate:NAD+ oxidoreductase (decarboxylating, (R00705)
   NAD+ + CoA + msa ⇌ CO2 + H+ + NADH + Acetyl-CoA  (cytosol)

6. Malonyl-CoA carboxy-lyase (R00233)
   Malonyl CoA C24H33N7O19P3S ⇌ CO2 + Acetyl-CoA  (cytosol)

7. 3-Oxopropanoate:NADP+ oxidoreductase (decarboxylating, (R00706)
   CoA + NADP+ + msa ⇌ CO2 + H+ + NADPH + Acetyl-CoA  (cytosol)

8. Acetyl-CoA:malonate CoA-transferase (R00743)
   Acetyl-CoA + HC00319 ⇌ ac + Malonyl CoA C24H33N7O19P3S  (cytosol)

9. N-Acetyl-beta-alanine amidohydrolase (R00909)
   H2O + N-Acetyl-beta-alanine ⇌ ac + beta-Alanine  (cytosol)

10. L-Lysine:beta-alanine ligase (AMP-forming) (R00910)
   ATP C10H12N5O13P3 + lys-L + beta-Alanine ⇌ Diphosphate + AMP C10H12N5O7P + beta-Alanyl-L-lysine  (cytosol)

11. beta-Alanyl-L-lysine hydrolase (R00911)
   H2O + beta-Alanyl-L-lysine ⇌ lys-L + beta-Alanine  (cytosol)

12. L-Arginine:beta-alanine ligase (AMP-forming) (R00912)
   ATP C10H12N5O13P3 + beta-Alanine + arg-L ⇌ Diphosphate + AMP C10H12N5O7P + beta-Alanyl-L-arginine  (cytosol)

13. beta-Alanyl-L-arginine hydrolase (R03935)
   H2O + beta-Alanyl-L-arginine ⇌ beta-Alanine + 2-Amino-5-guanidinovaleric acid  (cytosol)

14. (R)-Pantoate:beta-alanine ligase (AMP-forming) (R02473)
   ATP C10H12N5O13P3 + beta-Alanine + (R)-Pantoate ⇌ Diphosphate + AMP C10H12N5O7P + PAN  (cytosol)

15. 3-Oxopropanoate:NAD+ oxidoreductase (R01604)
   H2O + NAD+ + msa ⇌ H+ + NADH + HC00319  (cytosol)

16. 3-Oxopropanoate:NADP+ oxidoreductase (R01607)
   H2O + NADP+ + msa ⇌ H+ + NADPH + HC00319  (cytosol)

17. 3-hydroxypropanoate:NAD+ oxidoreductase (R01608)
   NAD+ + 3hpp ⇌ H+ + NADH + msa  (cytosol)

18. 3-Oxopropanoate hydro-lyase (R01611)
   msa ⇌ H2O + Propynoate  (cytosol)

19. Propanoyl-CoA:(acceptor) 2,3-oxidoreductase (R00924)
   FAD + Propanoyl-CoA ⇌ FADH2 + Acrylyl-CoA  (cytosol)

20. 3-Hydroxypropionyl-CoA hydro-lyase (R03045)
   3-Hydroxypropanoyl-CoA ⇌ H2O + Acrylyl-CoA  (cytosol)

21. beta-Alanyl-CoA cmmonia-lyase (R03046)
   beta-Alanyl-CoA ⇌ NH3 + Acrylyl-CoA  (cytosol)

22. 1,3-Diaminopropane:oxygen oxidoreductase (deaminating) (R03139)
   H2O + O2 + 1,3-Propanediamine ⇌ NH3 + h2o2 + Beta-Aminopropion aldehyde  (cytosol)

23. rxn02261 (R03158)
   CoA + 3hpp ⇌ H2O + 3-Hydroxypropanoyl-CoA  (cytosol)